One subsystem of Gut microbiome atlas model msp_0106, a genome-scale metabolic model of Clostridiales bacterium UBA7273 / Firmicutes bacterium CAG:240 (metagenomic species pangenome msp_0106): 6 reactions.
The model file names no subsystems; reactions are grouped by the subsystem or pathway that their identifiers have in BiGG, VMH, KEGG or MetaCyc, so a group may be only a fragment of its pathway.

1. ATP:D-glucose 6-phosphotransferase, EC 2.7.1.1, 2.7.1.2
   ATP + D-Glucose -> ADP + D-glucose-6-phosphate  (cytosol)

2. myo-Inositol:NAD+ 2-oxidoreductase, EC 1.1.1.18
   NADH + H+ + 2-Inosose -> NAD + L-Inositol  (cytosol)

3. 1D-myo-Inositol 3-phosphate phosphahydrolase, EC 3.1.3.25
   H2O + Inositol 3-phosphate -> Phosphate + H+ + L-Inositol  (cytosol)

4. dTTP:alpha-D-glucose-1-phosphate thymidylyltransferase, EC 2.7.7.24, 2.7.7.33
   Glucose-1-phosphate + TTP <-> PPi + dTDPglucose  (cytosol)

5. dTDPglucose 4,6-hydro-lyase, EC 4.2.1.46
   dTDPglucose -> H2O + dTDP-4-oxo-6-deoxy-D-glucose  (cytosol)

6. dTDP-6-deoxy-L-mannose:NADP+ 4-oxidoreductase, EC 1.1.1.133
   NADPH + H+ + dTDP-4-oxo-L-rhamnose -> NADP + dTDP-rhamnose  (cytosol)

Subsystem: Streptomycin biosynthesis